AGORA2 Escherichia coli CFT073: Steroid metabolism
Organism: Escherichia coli CFT073
3 reactions and 5 genes.

- 25(S)-trihydroxycoprostanoyl-CoA + NAD+ ⇌ 3a,7a-Dihydroxy-5b-24-oxocholestanoyl-CoA + H+ + NADH in the cytosol. 3alpha,7alpha,24-trihydroxy-5beta-cholestanoyl-CoA oxidoreductase (NAD), encoded by C_RS13690 or C_RS22640.
- 11-deoxycorticosterone ⇌ 20-Hydroxy-3-oxopregn-4-en-21-al in the cytosol. 11-Deoxycorticosterone ketol-isomerase, encoded by WP_000724179.1 or C_RS15990.
- 3beta-hydroxyandrost-5-en-17-one 3-sulfate(1-) + H2O → 3beta-hydroxyandrost-5-en-17-one + H+ + sulfate in the cytosol. Steryl-Sulfatase (EC 3.1.6.2), encoded by C_RS21700.

Genes: C_RS13690, C_RS22640, WP_000724179.1, C_RS15990, C_RS21700